# Protein export - Saccharolobus solfataricus SULA
KEGG pathway ssoa03060
Organism: Saccharolobus solfataricus SULA (Prokaryotes > Archaea > Thermoproteota > Saccharolobus)
Derived from the reference map by orthology, which does not show that the pathway is active here.
Class: Genetic Information Processing > Folding, sorting and degradation

Genes
- secY (SULA_1781): preprotein translocase subunit SecY [K03076]
- SULA_1982: signal recognition particle protein [K03106; EC 3.6.5.4]
- ftsY (SULA_1364): signal recognition particle-docking protein FtsY [K03110]
- SULA_1178: signal recognition particle protein Srp19 [K03105]
- tatA (SULA_0885): twin-arginine translocase TatA/TatE family subunit [K03116]
- tatA (SULA_1505): twin-arginine translocase TatA/TatE family subunit [K03116]
- SULA_1506: twin-arginine translocase TatA/TatE family subunit [K03116]
- SULA_0886: preprotein translocase subunit TatC [K03118]
- SULA_1507: preprotein translocase subunit TatC [K03118]
- SULA_1928: signal peptidase I [K13280; EC 3.4.21.89]
